Beta-alanine metabolism in Streptococcus mutans N66
Subsystem of AGORA2 Streptococcus mutans N66, a genome-scale metabolic model of Streptococcus mutans N66, version 2.01. It holds 5 reactions and 9 genes.

reaction | equation | compartment | EC | gene rule | PMID
ABUTD: Aminobutyraldehyde Dehydrogenase | 4-Aminobutanal + H2O + NAD+ -> 4-Aminobutanoate + 2 H+ + NADH | cytosol | 1.2.1.-, 1.2.1.19, 1.2.1.3 | SMU76_RS09465 or I6L88_RS04405 | -
BACOAAL: beta-Alanyl-CoA cmmonia-lyase | beta-Alanyl-CoA <-> H+ + Ammonium + acryloyl-CoA(4-) | cytosol | - | SMU76_RS08560 or WP_002262512.1 | -
BAMHH: beta-Alanyl-N(pai)-methyl-L-histidine hydrolase | Anserine + H2O <-> 3-Methylhistidine + beta-alanine | cytosol | - | SMU76_RS01805 | -
CEBALAOR: N-(D-1-carboxyethyl)-beta-alanine:NAD+ oxidoreductase(beta-alanine-forming) | beta-Alanopine + H2O + NAD+ <-> beta-alanine + H+ + NADH + Pyruvate | cytosol | - | I6L88_RS04590 or SMU76_RS09645 | -
NABALAAH: N-Acetyl-beta-alanine amidohydrolase | H2O + N-Acetyl-beta-alanine <-> Acetate + beta-alanine | cytosol | - | SMU76_RS00745 or WP_011074509.1 | -